Cofactor and Prosthetic Group Biosynthesis in Atopobium vaginae PB189 T1 4
Subsystem of EMBL GEMs Atopobium vaginae PB189 T1 4, a genome-scale metabolic model of Atopobium vaginae PB189 T1 4. It holds 69 reactions and 36 genes.
The model file names no subsystems; reactions are grouped by the subsystem or pathway that their identifiers have in BiGG, VMH, KEGG or MetaCyc, so a group may be only a fragment of its pathway.

1. 4-aminobenzoate synthase, EC 4.1.3.38
   4-amino-4-deoxychorismate -> 4-Aminobenzoate + H+ + Pyruvate  (cytosol)
   Genes: WP_006304009.1

2. Dihydropteroate synthase, EC 2.5.1.15
   4-Aminobenzoate + 6-hydroxymethyl-dihydropterin pyrophosphate -> Dihydropteroate + Diphosphate  (cytosol)
   Genes: WP_040326874.1

3. Dihydrofolate synthase, EC 6.3.2.17
   ATP + Dihydropteroate + L-Glutamate -> ADP + 7,8-Dihydrofolate + H+ + Phosphate  (cytosol)
   Genes: WP_006303995.1 or WP_040326874.1

4. Dihydrofolate reductase, EC 1.5.1.3
   7,8-Dihydrofolate + H+ + NADPH <-> NADP+ + 5,6,7,8-Tetrahydrofolate  (cytosol)
   Genes: WP_006303516.1

5. 1-deoxy-D-xylulose 5-phosphate synthase, EC 2.2.1.7
   Glyceraldehyde 3-phosphate + H+ + Pyruvate -> CO2 + 1-deoxy-D-xylulose 5-phosphate  (cytosol)

6. 1-deoxy-D-xylulose reductoisomerase, EC 1.1.1.267
   1-deoxy-D-xylulose 5-phosphate + H+ + NADPH -> 2-C-methyl-D-erythritol 4-phosphate + NADP+  (cytosol)
   Genes: WP_081451251.1

7. 2-C-methyl-D-erythritol 4-phosphate cytidylyltransferase, EC 2.7.7.60
   2-C-methyl-D-erythritol 4-phosphate + CTP + H+ -> 4-(cytidine 5'-diphospho)-2-C-methyl-D-erythritol + Diphosphate  (cytosol)
   Genes: WP_081451225.1

8. 4-(cytidine 5'-diphospho)-2-C-methyl-D-erythritol kinase, EC 2.7.1.148
   4-(cytidine 5'-diphospho)-2-C-methyl-D-erythritol + ATP -> 2-phospho-4-(cytidine 5'-diphospho)-2-C-methyl-D-erythritol + ADP + H+  (cytosol)
   Genes: WP_081451255.1

9. 2-C-methyl-D-erythritol 2,4-cyclodiphosphate synthase, EC 4.6.1.12
   2-phospho-4-(cytidine 5'-diphospho)-2-C-methyl-D-erythritol -> 2-C-methyl-D-erythritol 2,4-cyclodiphosphate + CMP  (cytosol)
   Genes: WP_006303697.1

10. 2C-methyl-D-erythritol 2,4 cyclodiphosphate dehydratase
   2-C-methyl-D-erythritol 2,4-cyclodiphosphate + NADH -> 1-hydroxy-2-methyl-2-(E)-butenyl 4-diphosphate + H2O + NAD+  (cytosol)
   Genes: WP_006303872.1

11. 1-hydroxy-2-methyl-2-(E)-butenyl 4-diphosphate reductase (dmpp), EC 1.17.1.2
   H+ + 1-hydroxy-2-methyl-2-(E)-butenyl 4-diphosphate + NADH -> Dimethylallyl diphosphate + H2O + NAD+  (cytosol)
   Genes: WP_006303488.1 or WP_006303934.1

12. Dimethylallyltranstransferase, EC 2.5.1.1
   Dimethylallyl diphosphate + Isopentenyl diphosphate -> Geranyl diphosphate + Diphosphate  (cytosol)
   Genes: WP_006304439.1

13. Geranyltranstransferase, EC 2.5.1.10
   Geranyl diphosphate + Isopentenyl diphosphate -> Farnesyl diphosphate + Diphosphate  (cytosol)

14. Octaprenyl pyrophosphate synthase, EC 2.5.1.90
   Farnesyl diphosphate + 5 Isopentenyl diphosphate -> All-trans-Octaprenyl diphosphate + 5 Diphosphate  (cytosol)

15. 1,4-dihydroxy-2-naphthoate octaprenyltransferase
   1,4-Dihydroxy-2-naphthoate + All-trans-Octaprenyl diphosphate -> 2-Demethylmenaquinone 8 + CO2 + H+ + Diphosphate  (cytosol)

16. S-adenosylmethione:2-demethylmenaquinone methyltransferase
   2-Demethylmenaquinone 8 + S-Adenosyl-L-methionine -> S-Adenosyl-L-homocysteine + H+ + Menaquinone 8  (cytosol)

17. Undecaprenyl diphosphate synthase, EC 2.5.1, 2.5.1.31, 2.5.1.
   Farnesyl diphosphate + 8 Isopentenyl diphosphate -> 8 Diphosphate + Undecaprenyl diphosphate  (cytosol)
   Genes: WP_006303991.1

18. 1-hydroxy-2-methyl-2-(E)-butenyl 4-diphosphate reductase (ipdp), EC 1.17.1.2
   H+ + 1-hydroxy-2-methyl-2-(E)-butenyl 4-diphosphate + NADH -> H2O + Isopentenyl diphosphate + NAD+  (cytosol)
   Genes: WP_006303488.1 or WP_006303934.1

19. Aspartate 1-decarboxylase, EC 4.1.1.15
   L-Aspartate + H+ -> Beta-Alanine + CO2  (cytosol)

20. Pantothenate synthase, EC 6.3.2.1
   Beta-Alanine + ATP + (R)-Pantoate -> AMP + H+ + (R)-Pantothenate + Diphosphate  (cytosol)
   Genes: WP_006303520.1

21. Pantothenate kinase, EC 2.7.1.33
   ATP + (R)-Pantothenate -> D-4'-Phosphopantothenate + ADP + H+  (cytosol)

22. Phosphopantothenate-cysteine ligase, EC 6.3.2.5
   D-4'-Phosphopantothenate + CTP + L-Cysteine -> N-((R)-4-Phosphopantothenoyl)-L-cysteine + CMP + H+ + Diphosphate  (cytosol)
   Genes: WP_006303490.1

23. Phosphopantothenoylcysteine decarboxylase, EC 4.1.1.36
   N-((R)-4-Phosphopantothenoyl)-L-cysteine + H+ -> CO2 + Pantetheine 4'-phosphate  (cytosol)
   Genes: WP_006303490.1

24. Pantetheine-phosphate adenylyltransferase, EC 2.7.7.3
   ATP + H+ + Pantetheine 4'-phosphate -> Dephospho-CoA + Diphosphate  (cytosol)
   Genes: WP_006303560.1

25. Dephospho-CoA kinase, EC 2.7.1.24
   ATP + Dephospho-CoA -> ADP + CoA + H+  (cytosol)
   Genes: WP_006304769.1

26. Biotin synthase, EC 2.8.1.6
   Dethiobiotin + 2 Sulfur <-> Biotin + Hydrogen sulfide  (cytosol)

27. 2,3-dihydroxybenzoylserine hydrolase
   2,3-dihydroxybenzoylserine + H2O -> 2,3-Dihydroxybenzoate + L-Serine  (cytosol)

28. 2,3-dihydroxybenzoate adenylate synthase, EC 2.7.7.58
   2,3-Dihydroxybenzoate + ATP -> (2,3-Dihydroxybenzoyl)adenylate + Diphosphate  (cytosol)

29. Enterochelin synthase
   3 (2,3-Dihydroxybenzoyl)adenylate + 3 L-seryl-AMP -> 6 AMP + Enterochelin + 6 H+  (cytosol)

30. (L-seryl)adenylate synthase
   ATP + H+ + L-Serine <-> Diphosphate + L-seryl-AMP  (cytosol)
   Genes: WP_006304005.1

31. GDP diphosphokinase, EC 2.7.6.5
   ATP + GDP -> AMP + H+ + Guanosine 3',5'-bis(diphosphate)  (cytosol)
   Genes: WP_040326919.1

32. Guanosine-3',5'-bis(diphosphate) 3'-diphosphatase, EC 3.1.7.2
   H2O + Guanosine 3',5'-bis(diphosphate) -> GDP + Diphosphate  (cytosol)
   Genes: WP_081451259.1

33. GTP cyclohydrolase I, EC 3.5.4.16
   GTP + H2O -> 2-Amino-4-hydroxy-6-(erythro-1,2,3-trihydroxypropyl)dihydropteridine triphosphate + Formate + H+  (cytosol)
   Genes: WP_006303676.1

34. Dihydroneopterin triphosphate pyrophosphatase, EC 3.6.1.67
   2-Amino-4-hydroxy-6-(erythro-1,2,3-trihydroxypropyl)dihydropteridine triphosphate + H2O -> Dihydroneopterin monophosphate + H+ + Diphosphate  (cytosol)
   Genes: WP_040326821.1 or WP_040326855.1

35. Dihydroneopterin monophosphate dephosphorylase, EC 3.6.1.-
   Dihydroneopterin monophosphate + H2O -> Dihydroneopterin + Phosphate  (cytosol)

36. Dihydroneopterin aldolase reversible, EC 4.1.2.25
   Dihydroneopterin <-> 6-hydroxymethyl dihydropterin + Glycolaldehyde  (cytosol)
   Genes: WP_006304387.1

37. 6-hydroxymethyl-dihydropterin pyrophosphokinase, EC 2.7.6.3
   6-hydroxymethyl dihydropterin + ATP -> 6-hydroxymethyl-dihydropterin pyrophosphate + AMP + H+  (cytosol)

38. GTP diphosphokinase, EC 2.7.6.5
   ATP + GTP -> AMP + Guanosine 3'-diphosphate 5'-triphosphate + H+  (cytosol)
   Genes: WP_040326919.1

39. Guanosine 3'-diphosphate 5'-triphosphate 3'-diphosphatase, EC 3.1.7.2
   Guanosine 3'-diphosphate 5'-triphosphate + H2O -> GTP + Diphosphate  (cytosol)
   Genes: WP_081451259.1

40. 3-methyl-2-oxobutanoate hydroxymethyltransferase, EC 2.1.2.11
   3-Methyl-2-oxobutanoate + H2O + 5,10-Methylenetetrahydrofolate -> 2-Dehydropantoate + 5,6,7,8-Tetrahydrofolate  (cytosol)

41. 2-dehydropantoate 2-reductase, EC 1.1.1.169
   2-Dehydropantoate + H+ + NADPH -> NADP+ + (R)-Pantoate  (cytosol)
   Genes: WP_006304406.1

42. NAD diphosphatase, EC 3.6.1.9
   H2O + NAD+ -> AMP + 2 H+ + NMN  (cytosol)
   Genes: WP_006303739.1

43. Nicotinamide-nucleotide amidase, EC 3.5.1.42
   H2O + NMN -> Ammonium + Nicotinate D-ribonucleotide  (cytosol)

44. NAD kinase, EC 2.7.1.23
   ATP + NAD+ -> ADP + H+ + NADP+  (cytosol)

45. NAD synthase (nh3), EC 6.3.1.5
   ATP + Deamino-NAD+ + Ammonium -> AMP + H+ + NAD+ + Diphosphate  (cytosol)
   Genes: WP_006304014.1

46. Nicotinic acid mononucleotide pyrophosphorylase, EC 6.3.4.21
   ATP + H2O + Nicotinate + 5-Phospho-alpha-D-ribose 1-diphosphate -> ADP + Nicotinate D-ribonucleotide + Phosphate + Diphosphate  (cytosol)
   Genes: WP_006304694.1

47. Naphthoate synthase, EC 4.1.3.36
   O-Succinylbenzoyl-CoA -> CoA + 1,4-Dihydroxy-2-naphthoate  (cytosol)

48. Riboflavin kinase, EC 2.7.1.26
   ATP + Riboflavin -> ADP + FMN + H+  (cytosol)
   Genes: WP_006304707.1

49. FMN adenylyltransferase, EC 2.7.7.2
   ATP + FMN + H+ -> FAD + Diphosphate  (cytosol)
   Genes: WP_006304707.1

50. FMN reductase, EC 1.5.1.42
   FMN + H+ + NADH -> Reduced FMN + NAD+  (cytosol)
   Genes: WP_006303832.1 or WP_006304700.1

51. FMN reductase, EC 1.5.1.39
   FMN + H+ + NADPH -> Reduced FMN + NADP+  (cytosol)
   Genes: WP_006304700.1

52. Thiamine kinase, EC 2.7.1.89
   ATP + Thiamin -> ADP + H+ + Thiamin monophosphate  (cytosol)

53. Thiamine-phosphate kinase, EC 2.7.4.16
   ATP + Thiamin monophosphate -> ADP + Thiamine diphosphate  (cytosol)

54. 5'-deoxyadenosine nuclosidase
   5'-Deoxyadenosine + H2O -> 5'-deoxyribose + Adenine  (cytosol)

55. Alanine transaminase
   L-Alanine + Pyridoxal 5'-phosphate -> Pyridoxamine 5'-phosphate + Pyruvate  (cytosol)

56. Hypothetical enyme, EC 3.1.3.74
   H2O + Pyridoxamine 5'-phosphate -> Phosphate + Pyridoxamine  (cytosol)
   Genes: WP_081451241.1

57. Pyridoxamine kinase, EC 2.7.1.35
   ATP + Pyridoxamine -> ADP + H+ + Pyridoxamine 5'-phosphate  (cytosol)
   Genes: WP_006303572.1

58. Pyridoxamine 5'-phosphate oxidase, EC 1.4.3.5
   H2O + O2 + Pyridoxamine 5'-phosphate -> Hydrogen peroxide + Ammonium + Pyridoxal 5'-phosphate  (cytosol)
   Genes: WP_006303910.1

59. Pyridoxal 5-phosphate phosphatase, EC 3.1.3.74
   H2O + Pyridoxal 5'-phosphate -> Phosphate + Pyridoxal  (cytosol)
   Genes: WP_081451241.1

60. Pyridoxal kinase, EC 2.7.1.35
   ATP + Pyridoxal -> ADP + H+ + Pyridoxal 5'-phosphate  (cytosol)
   Genes: WP_006303572.1

61. Biotin synthase
   [2Fe-2S] iron-sulfur cluster + S-Adenosyl-L-methionine + Dethiobiotin -> [2Fe-1S] desulfurated iron-sulfur cluster + Biotin + 5'-Deoxyadenosine + H+ + L-Methionine  (cytosol)

62. ISC [2Fe-2S] regeneration
   [2Fe-1S] desulfurated iron-sulfur cluster + IscS with bound sulfur + IscU scaffold protein -> 4 H+ + IscS sulfur acceptor protein + IscU with bound [2Fe-2S] cluster  (cytosol)

63. ISC Cysteine desulfuration
   L-Cysteine + IscS sulfur acceptor protein -> L-Alanine + IscS with bound sulfur  (cytosol)
   Genes: WP_006303489.1 or WP_040326870.1

64. ISC [2Fe-2S] Transfer
   4 H+ + IscU with bound [2Fe-2S] cluster -> [2Fe-2S] iron-sulfur cluster + IscU scaffold protein  (cytosol)

65. Iron-sulfur cluster damage (peroxide, spontaneous)
   2 [4Fe-4S] iron-sulfur cluster + 2 H+ + Hydrogen peroxide -> 2 [3Fe-4S] damaged iron-sulfur cluster + 2 Fe3+ + 2 H2O  (cytosol)
   Genes: none (spontaneous)

66. Iron-sulfur cluster repair
   [3Fe-4S] damaged iron-sulfur cluster + Fe2+ -> [4Fe-4S] iron-sulfur cluster  (cytosol)

67. Pyridoxine 5'-phosphate oxidase, EC 1.4.3.5
   O2 + Pyridoxine 5'-phosphate -> Hydrogen peroxide + Pyridoxal 5'-phosphate  (cytosol)
   Genes: WP_006303910.1

68. Pyridoxine 5-phosphate phosphatase, EC 3.1.3.74
   H2O + Pyridoxine 5'-phosphate -> Phosphate + Pyridoxine  (cytosol)
   Genes: WP_081451241.1

69. Pyridoxine kinase, EC 2.7.1.35
   ATP + Pyridoxine -> ADP + H+ + Pyridoxine 5'-phosphate  (cytosol)
   Genes: WP_006303572.1

Genes: WP_006304009.1, WP_081451255.1, WP_006303516.1, WP_006303995.1, WP_040326874.1, WP_006304387.1, WP_006304439.1, WP_006303488.1, WP_006303934.1, WP_040326821.1, WP_040326855.1, WP_006304769.1, WP_006304406.1, WP_081451251.1, WP_006304707.1, WP_006303832.1, WP_006304700.1, WP_040326919.1, WP_081451259.1, WP_006303676.1, WP_081451241.1, WP_006303489.1, WP_040326870.1, WP_006303872.1, WP_006303697.1, WP_081451225.1, WP_006303739.1, WP_006304014.1, WP_006304694.1, WP_006303520.1, WP_006303910.1, WP_006303490.1, WP_006303560.1, WP_006303572.1, WP_006304005.1, WP_006303991.1